One subsystem of SRR9275455.asm1 (Gibbons-Lab/2021_microbiome_course_data), a genome-scale metabolic model of an organism or community that the file does not name: 10 reactions and 16 genes.
The model file names no subsystems; reactions are grouped by the subsystem or pathway that their identifiers have in BiGG, VMH, KEGG or MetaCyc, so a group may be only a fragment of its pathway.

1. (S)-alpha-hydroxyglutarate dehydrogenase, EC 1.1.1.272, 1.1.1.399
   (S)-2-Hydroxyglutarate + NAD+ <-> 2-Oxoglutarate + H+ + NADH  (cytosol)
   Genes: k141_4_24
   MetaNetX MNXR95630

2. Glycerate kinase, EC 2.7.1.165, 2.7.1.31
   ATP + (R)-Glycerate -> D-Glycerate 2-phosphate + ADP + H+  (cytosol)
   Genes: k141_47_95
   Rhea 27377, 27378; KEGG R08572; MetaNetX MNXR100329

3. Homoserine dehydrogenase  NADH   irreversible, EC 1.1.1.3
   L-Aspartate 4-semialdehyde + H+ + NADH -> L-Homoserine + NAD+  (cytosol)
   Genes: k141_9_28
   Rhea 15757, 15758; KEGG R01773; MetaNetX MNXR100735

4. Phosphoglycerate dehydrogenase, EC 1.1.1.95
   3-Phospho-D-glycerate + NAD+ -> 3-Phosphohydroxypyruvate + H+ + NADH  (cytosol)
   Genes: k141_30_169 or k141_31_68 or k141_4_24 or (k141_30_169 and k141_4_24)
   Rhea 12641, 12642; KEGG R01513; MetaNetX MNXR102527

5. Phosphoserine transaminase, EC 2.6.1.52
   3-Phosphohydroxypyruvate + L-Glutamate -> 2-Oxoglutarate + O-Phospho-L-serine  (cytosol)
   Genes: k141_30_77
   Rhea 14329, 14330; KEGG R04173; MetaNetX MNXR103225

6. Phosphoserine phosphatase (L-serine), EC 3.1.3.3
   H2O + O-Phospho-L-serine -> Phosphate + L-Serine  (cytosol)
   Genes: k141_11_5 or k141_31_10 or (k141_10_15 and k141_31_10)
   Rhea 21208, 21209; KEGG R00582; MetaNetX MNXR103260

7. Glycine hydroxymethyltransferase, reversible, EC 2.1.2.1
   L-Serine + 5,6,7,8-Tetrahydrofolate <-> Glycine + H2O + 5,10-Methylenetetrahydrofolate  (cytosol)
   Genes: k141_39_124
   Rhea 15481, 15482; KEGG R00945; MetaNetX MNXR100142

8. L-serine deaminase, EC 4.3.1.15, 4.3.1.17, 4.3.1.19
   L-Serine -> Ammonium + Pyruvate  (cytosol)
   Genes: k141_36_2 or k141_39_139
   Rhea 19169, 19170; KEGG R00220, R00223; MetaNetX MNXR104339

9. D-serine deaminase, EC 4.3.1.18
   D-Serine -> Ammonium + Pyruvate  (cytosol)
   Genes: k141_39_139
   Rhea 13977, 13978; KEGG R00221; MetaNetX MNXR104338

10. L-threonine dehydrogenase, EC 1.1.1.103
   NAD+ + L-Threonine -> L-2-Amino-3-oxobutanoate + H+ + NADH  (cytosol)
   Genes: k141_30_158 or k141_30_162 or k141_30_63 or k141_66_57
   Rhea 13161, 13162; KEGG R01465; MetaNetX MNXR103402

Subsystem: Glycine and Serine Metabolism